# Glycerophospholipid metabolism - Synechocystis sp. PCC 6803 PCC-N
KEGG pathway sys00564
Organism: Synechocystis sp. PCC 6803 PCC-N (Prokaryotes > Bacteria > Cyanobacteriota > Synechocystis)
Derived from the reference map by orthology, which does not show that the pathway is active here.
Class: Metabolism > Lipid metabolism

Reactions:
Phosphatidate => CDP-diacylglycerol. CTP + Phosphatidate <=> Diphosphate + CDP-diacylglycerol (R01799, EC 2.7.7.41). Catalysed by phosphatidate cytidylyltransferase: cdsA (SYNPCCN_1013).
1,2-Diacyl-sn-glycerol => Phosphatidate. ATP + 1,2-Diacyl-sn-glycerol <=> ADP + Phosphatidate (R02240, EC 2.7.1.107). Catalysed by diacylglycerol kinase (ATP): dgkA (SYNPCCN_2313).
sn-Glycerol 3-phosphate <=> Glycerone phosphate. sn-Glycerol 3-phosphate + NAD+ <=> Glycerone phosphate + NADH + H+ (R00842, EC 1.1.1.94). Catalysed by glycerol-3-phosphate dehydrogenase (NAD(P)+): gpsA (SYNPCCN_0477).
1-Acyl-sn-glycerol 3-phosphate => Phosphatidate. Phosphatidate + CoA <=> 1-Acyl-sn-glycerol 3-phosphate + Acyl-CoA (R02241, EC 2.3.1.51). Catalysed by 1-acyl-sn-glycerol-3-phosphate acyltransferase: sll1848 (SYNPCCN_2029).
sn-Glycerol 3-phosphate <=> Glycerone phosphate. sn-Glycerol 3-phosphate + NADP+ <=> Glycerone phosphate + NADPH + H+ (R00844, EC 1.1.1.94). Catalysed by glycerol-3-phosphate dehydrogenase (NAD(P)+): gpsA.
sn-Glycerol 3-phosphate <=> Glycerone phosphate. sn-Glycerol 3-phosphate + FAD <=> Glycerone phosphate + FADH2 (R00848, EC 1.1.5.3). Catalysed by glycerol-3-phosphate dehydrogenase: glpD (SYNPCCN_1775).
sn-Glycerol 3-phosphate => 1-Acyl-sn-glycerol 3-phosphate. Acyl phosphate + sn-Glycerol 3-phosphate <=> 1-Acyl-sn-glycerol 3-phosphate + Orthophosphate (R12241, EC 2.3.1.275). Catalysed by acyl phosphate:glycerol-3-phosphate acyltransferase: sll1973 (SYNPCCN_1422).
CDP-diacylglycerol => Phosphatidylglycerophosphate. CDP-diacylglycerol + sn-Glycerol 3-phosphate <=> CMP + Phosphatidylglycerophosphate (R01801, EC 2.7.8.5). Catalysed by CDP-diacylglycerol---glycerol-3-phosphate 3-phosphatidyltransferase: pgsA (SYNPCCN_1892).
